MetaCyc:5-deoxystrigol biosynthesis in an organism or community that the file does not name
Subsystem of Model Exported from COBRA Toolbox (emilpaulitz/PCM), a genome-scale metabolic model of an organism or community that the file does not name. It holds 6 reactions and 3 genes.

- beta-Carotene + 136.574 prot_Q7XA78 => 9-cis-beta-Carotene in the chloroplast. beta-carotene 9-cis-all-trans isomerase (EC 5.2.1.14), encoded by At1g03055.
- 9-cis-beta-Carotene + 136.574 prot_Q7XA78 => beta-Carotene in the chloroplast. beta-carotene 9-cis-all-trans isomerase (reversible) (EC 5.2.1.14), encoded by At1g03055.
- O2, oxygen + 9-cis-beta-Carotene + 3.75721 prot_Q7XJM2 => beta-Ionone + 9-cis-10'-Apo-beta-carotenal in the chloroplast. 9-cis-beta-carotene:O2 oxidoreductase (9',10'-cleaving) (EC 1.13.11.68), encoded by At2g44990.
- beta-Ionone + 9-cis-10'-Apo-beta-carotenal + 2.85794 prot_Q7XJM2 => O2, oxygen + 9-cis-beta-Carotene in the chloroplast. 9-cis-beta-carotene:O2 oxidoreductase (9',10'-cleaving) (reversible) (EC 1.13.11.68), encoded by At2g44990.
- 2 O2, oxygen + 9-cis-10'-Apo-beta-carotenal + 1.38154 prot_Q8VY26 => Carlactone + (2E,4E,6E)-7-Hydroxy-4-methylhepta-2,4,6-trienal in the chloroplast. 9-cis-10'-apo-beta-carotenal:O2 oxidoreductase (14,15-cleaving, carlactone-forming) (EC 1.13.11.69), encoded by At4g32810.
- Carlactone + (2E,4E,6E)-7-Hydroxy-4-methylhepta-2,4,6-trienal + 2.99764 prot_Q8VY26 => 2 O2, oxygen + 9-cis-10'-Apo-beta-carotenal in the chloroplast. 9-cis-10'-apo-beta-carotenal:O2 oxidoreductase (14,15-cleaving, carlactone-forming) (reversible) (EC 1.13.11.69), encoded by At4g32810.